One subsystem of Methylomicrobium (SergioBordel/ModelsMethanotrophs), a genome-scale metabolic model of Methylotuvimicrobium alcaliphilum: 51 reactions and 31 genes.
The model file names no subsystems; reactions are grouped by the subsystem or pathway that their identifiers have in BiGG, VMH, KEGG or MetaCyc, so a group may be only a fragment of its pathway.

reaction | equation | compartment | EC | gene rule | PMID
ATP:AMP phosphotransferase | ATP + AMP + H+ => 2 ADP | cytosol_0 | 2.7.4.3 | 6666666.308629.peg.3770 | -
5 phosphoribosylamine diphosphate phospho alpha D ribosyltransferase glutamate amidating | H2O + L-Glutamine + PRPP => PPi + L-Glutamate + H+ + 5-Phosphoribosylamine | cytosol_0 | 2.4.2.14 | 6666666.308629.peg.1570 or 6666666.308629.peg.159 | -
5-Phospho-D-ribosylamine:glycine ligase (ADP-forming) | ATP + Glycine + 5-Phosphoribosylamine => ADP + Phosphate + H+ + GAR | cytosol_0 | 6.3.4.13 | 6666666.308629.peg.2435 | -
10 Formyltetrahydrofolate 5 phosphoribosylglycinamide formyltransferase | 10-Formyltetrahydrofolate + GAR <=> H+ + Tetrahydrofolate + N-Formyl-GAR | cytosol_0 | 2.1.2.2 | 6666666.308629.peg.1429 | -
10 Formyltetrahydrofolate 5 phosphoribosyl 5 amino 4 imidazolecarboxamide formyltransferase | 10-Formyltetrahydrofolate + AICAR <=> Tetrahydrofolate + FAICAR | cytosol_0 | 2.1.2.3 | - | -
IMP 1,2-hydrolase (decyclizing) | H2O + IMP <=> FAICAR | cytosol_0 | 2.1.2.3, 3.5.4.10 | - | -
5 Phosphoribosylformylglycinamide L glutamine amido ligase ADP forming | H2O + ATP + L-Glutamine + N-Formyl-GAR => ADP + Phosphate + L-Glutamate + H+ + 5'-Phosphoribosylformylglycinamidine | cytosol_0 | 6.3.5.3 | - | -
2 Formamido N1 5 phosphoribosylacetamidine cyclo ligase ADP forming | ATP + 5'-Phosphoribosylformylglycinamidine <=> ADP + Phosphate + H+ + AIR | cytosol_0 | 6.3.3.1 | 6666666.308629.peg.3644 | -
ATP GDP phosphotransferase | ATP + GDP <=> ADP + GTP | cytosol_0 | 2.7.4.6 | 6666666.308629.peg.531 | -
ATP:(d)GMP phosphotransferase | ATP + H+ + dGMP => ADP + dGDP | cytosol_0 | 2.7.4.12, 2.7.4.8 | 6666666.308629.peg.398 | -
ATP dGDP phosphotransferase | ATP + dGDP <=> ADP + dGTP | cytosol_0 | 2.7.4.6 | 6666666.308629.peg.531 | -
dGTP triphosphohydrolase | H2O + dGTP <=> Deoxyguanosine + Triphosphate | cytosol_0 | 3.1.5.1 | - | -
Deoxyguanosine:orthophosphate ribosyltransferase | Phosphate + Deoxyguanosine <=> Guanine + deoxyribose-1-phosphate | cytosol_0 | 2.4.2.1, 2.4.2.4 | - | -
GMP diphosphate 5 phospho alpha D ribosyltransferase | PRPP + Guanine => PPi + H+ + GMP | cytosol_0 | 2.4.2.22, 2.4.2.7, 2.4.2.8 | 6666666.308629.peg.3896 | -
ATP GMP phosphotransferase | ATP + H+ + GMP <=> ADP + GDP | cytosol_0 | 2.7.4.8 | 6666666.308629.peg.398 | -
Guanine aminohydrolase | H2O + H+ + Guanine => NH3 + XAN | cytosol_0 | 3.5.4.3 | 6666666.308629.peg.3641 or 6666666.308629.peg.4004 | -
hypoxanthine NAD plus oxidoreductase | H2O + NAD + HYXN <=> NADH + H+ + XAN | cytosol_0 | 1.17.1.4 | - | -
XMP:pyrophosphate phosphoribosyltransferase | PRPP + XAN => PPi + H+ + XMP | cytosol_0 | 2.4.2.22, 2.4.2.8 | 6666666.308629.peg.3896 | -
Xanthosine-5'-phosphate:L-glutamine amido-ligase (AMP-forming) | H2O + ATP + L-Glutamine + XMP => PPi + AMP + L-Glutamate + 3 H+ + GMP | cytosol_0 | 6.3.5.2 | - | -
IMP:NAD+ oxidoreductase | H2O + NAD + IMP <=> NADH + H+ + XMP | cytosol_0 | 1.1.1.205 | - | -
guanosine phosphate alpha D ribosyltransferase | Phosphate + Guanosine <=> Guanine + Ribose 1-phosphate | cytosol_0 | 2.4.2.1, 2.4.2.15 | - | -
inosine phosphate alpha D ribosyltransferase | Phosphate + Inosine <=> HYXN + Ribose 1-phosphate | cytosol_0 | 2.4.2.1, 2.4.2.15 | - | -
IMP diphosphate phospho D ribosyltransferase | PRPP + HYXN => PPi + H+ + IMP | cytosol_0 | 2.4.2.8 | 6666666.308629.peg.3756 | -
IMP:L-aspartate ligase (GDP-forming) | GTP + L-Aspartate + IMP => Phosphate + GDP + 2 H+ + Adenylosuccinate | cytosol_0 | 6.3.4.4 | 6666666.308629.peg.3253 | -
N6 1 2 dicarboxyethylAMP AMP lyase fumarate forming | Adenylosuccinate <=> AMP + Fumarate | cytosol_0 | 4.3.2.2 | - | -
1 5 Phosphoribosyl 5 amino 4 N succinocarboxamide imidazole AMP lyase | SAICAR <=> H+ + Fumarate + AICAR | cytosol_0 | 4.3.2.2 | - | -
Inosine 5'-monophosphate phosphohydrolase | H2O + IMP => Phosphate + Inosine | cytosol_0 | 3.1.3.5, 3.1.3.99 | 6666666.308629.peg.3151 or 6666666.308629.peg.3151 | -
Adenosine phosphate alpha D ribosyltransferase | Phosphate + Adenosine <=> Adenine + Ribose 1-phosphate | cytosol_0 | 2.4.2.1 | - | -
Adenosine ribohydrolase | H2O + Adenosine <=> D-Ribose + Adenine | cytosol_0 | 3.2.2.1, 3.2.2.7, 3.2.2.8 | - | -
AMP diphosphate phospho D ribosyltransferase | PRPP + Adenine => PPi + AMP + H+ | cytosol_0 | 2.4.2.7, 2.4.2.8 | - | -
Adenine aminohydrolase | H2O + H+ + Adenine => NH3 + HYXN | cytosol_0 | 3.5.4.2 | 6666666.308629.peg.1514 | -
1 5 Phosphoribosyl 5 amino 4 carboxyimidazole L aspartate ligase ADP forming | ATP + L-Aspartate + 5'-Phosphoribosyl-4-carboxy-5-aminoimidazole => ADP + Phosphate + H+ + SAICAR | cytosol_0 | 6.3.2.6 | 6666666.308629.peg.136 or 6666666.308629.peg.3644 | -
ATP IDP phosphotransferase | ATP + IDP => ADP + ITP | cytosol_0 | 2.7.4.6 | 6666666.308629.peg.531 | -
ATP:sulfate adenylyltransferase | ATP + Sulfate <=> PPi + APS | cytosol_0 | 2.7.7.4 | 6666666.308629.peg.3024 | -
ATP diphosphate lyase cyclizing 3 5 cyclic AMP forming | ATP => PPi + H+ + cAMP | cytosol_0 | 4.6.1.1 | - | -
Adenosine 3',5'-phosphate 5'-nucleotidohydrolase | H2O + cAMP <=> AMP + H+ | cytosol_0 | 3.1.4.17, 3.1.4.53 | 6666666.308629.peg.1893 | -
ATP dAMP phosphotransferase | ATP + H+ + dAMP <=> ADP + dADP | cytosol_0 | 2.7.4.11, 2.7.4.3 | 6666666.308629.peg.3770 | -
ATP dADP phosphotransferase | ATP + dADP <=> ADP + dATP | cytosol_0 | 2.7.4.6 | - | -
5-Hydroxyisourate amidohydrolase | H2O + 5-Hydroxyisourate => H+ + 5-Hydroxy-2-oxo-4-ureido-2,5-dihydro-1H-imidazole-5-carboxylate | cytosol_0 | 3.5.2.17 | - | -
rxn04457 | 5-Hydroxy-2-oxo-4-ureido-2,5-dihydro-1H-imidazole-5-carboxylate => CO2 + (R)-Allantoin | cytosol_0 | - | - | -
2 Deoxyguanosine 5 triphosphate oxydized thioredoxin 2 oxidoreductase | GTP + trdrd => H2O + dGTP + trdox | cytosol_0 | 1.17.4.2 | - | -
2 Deoxyadenosine 5 triphosphate oxydized thioredoxin 2 oxidoreductase | ATP + trdrd => H2O + dATP + trdox | cytosol_0 | 1.17.4.2 | - | -
guanosine 3 5 bisdiphosphate 3 diphosphohydrolase | H2O + Guanosine 3',5'-bis(diphosphate) => PPi + GDP | cytosol_0 | 3.1.7.2 | 6666666.308629.peg.3789 | -
1-(5-Phospho-D-ribosyl)-5-amino-4-imidazolecarboxylate carboxy-lyase | H+ + 5'-Phosphoribosyl-4-carboxy-5-aminoimidazole => CO2 + AIR | cytosol_0 | 4.1.1.21 | 6666666.308629.peg.1438 or 6666666.308629.peg.1437 | -
2'-Deoxyguanosine 5'-monophosphate phosphohydrolase | H2O + dGMP => Phosphate + Deoxyguanosine | cytosol_0 | 3.1.3.5 | 6666666.308629.peg.3151 or 6666666.308629.peg.3151 | -
Adenosine 5'-monophosphate phosphohydrolase | H2O + AMP => Phosphate + Adenosine | cytosol_0 | 3.1.3.5 | 6666666.308629.peg.3151 or 6666666.308629.peg.3151 | -
ATP:adenosine 5'-phosphotransferase | ATP + Adenosine <=> ADP + AMP + H+ | cytosol_0 | 2.7.1.20, 2.7.1.74 | 6666666.308629.peg.709 | -
ATP GTP 3 diphosphotransferase | ATP + GTP <=> AMP + 2 H+ + Guanosine 5'-triphosphate,3'-diphosphate | cytosol_0 | 2.7.6.5 | 6666666.308629.peg.3789 | -
P1 P4 bis5 adenosyl tetraphosphate nucleotidebisphosphohydrolase | H2O + AppppA => 2 ADP | cytosol_0 | 3.6.1.41 | 6666666.308629.peg.4101 | -
Ureidoglycine aminohydrolase | H2O + Ureidoglycine <=> NH3 + Ureidoglycolate | cytosol_0 | 3.5.3.-, 3.5.3.26 | 6666666.308629.peg.1976 | -
Urea amidohydrolase | H2O + 2 H+ + Urea => CO2 + 2 NH3 | cytosol_0 | 3.5.1.5 | (6666666.308629.peg.1869 and 6666666.308629.peg.1868 and 6666666.308629.peg.1870) or (6666666.308629.peg.1872 and 6666666.308629.peg.1867 and 6666666.308629.peg.1873 and 6666666.308629.peg.1871) | -

Subsystem: Purine metabolism